Fatty acid synthesis in an organism or community that the file does not name
Subsystem of SRR9222406.asm1 (Gibbons-Lab/2021_microbiome_course_data), a genome-scale metabolic model of an organism or community that the file does not name. It holds 4 reactions and 9 genes.
The model file names no subsystems; reactions are grouped by the subsystem or pathway that their identifiers have in BiGG, VMH, KEGG or MetaCyc, so a group may be only a fragment of its pathway.

- Dodecanoyl-ACP (n-C12:0ACP) + 2 H+ + Malonyl-[acyl-carrier protein] + NADPH -> Acyl carrier protein + CO2 + H2O + NADP+ + Cis-tetradec-7-enoyl-[acyl-carrier protein] (n-C14:1) in the cytosol. Fatty acid biosynthesis (n-C14:1), encoded by (k141_330_29 and k141_331_106 and k141_683_33 and k141_683_37 and k141_696_95) or (k141_330_29 and k141_429_43 and k141_683_33 and k141_683_37 and k141_696_95).
- Acetyl-CoA + 23 H+ + 8 Malonyl CoA + 16 NADPH -> 8 CO2 + 9 CoA + 7 H2O + 16 NADP+ + Octadecanoate (n-C18:0) in the cytosol. B-ketoacyl synthetase (octadecanoate) (EC 2.3.1.41), encoded by (k141_330_29 and k141_331_106 and k141_478_381 and k141_696_95) or (k141_330_29 and k141_331_106 and k141_478_381 and k141_683_28 and k141_696_95 and k141_767_58).
- Acetyl-CoA + 22 H+ + 8 Malonyl CoA + 15 NADPH -> 8 CO2 + 9 CoA + 7 H2O + 15 NADP+ + Octadecenoate (n-C18:1) in the cytosol. B-ketoacyl synthetase (n-C18:1), encoded by (k141_330_29 and k141_331_106 and k141_478_381 and k141_696_95) or (k141_330_29 and k141_331_106 and k141_478_381 and k141_683_28 and k141_696_95 and k141_767_58).
- Acetyl-CoA + 19 H+ + 7 Malonyl CoA + 13 NADPH -> 7 CO2 + 8 CoA + 6 H2O + Hexadecenoate (n-C16:1) + 13 NADP+ in the cytosol. B-ketoacyl synthetase (n-C16:1), encoded by (k141_330_29 and k141_331_106 and k141_478_381 and k141_696_95) or (k141_330_29 and k141_331_106 and k141_478_381 and k141_683_28 and k141_696_95 and k141_767_58).

Genes: k141_330_29, k141_331_106, k141_683_33, k141_683_37, k141_696_95, k141_429_43, k141_478_381, k141_683_28, k141_767_58